One subsystem of Latilactobacillus_curvatus_ELA214062_testmultiplegenomes (TheMEMOLab/SalmonMicrobialGenomeAtlas_SMGA), a genome-scale metabolic model of Latilactobacillus curvatus: 3 reactions and 3 genes.
The model file names no subsystems; reactions are grouped by the subsystem or pathway that their identifiers have in BiGG, VMH, KEGG or MetaCyc, so a group may be only a fragment of its pathway.

reaction | equation | compartment | EC | gene rule | PMID
glutamate racemase | L-Glutamate <=> D-Glutamate | cytosol | 5.1.1.3 | Latilactobacillus_curvatus_ELA214062__testmultiplegenomes.RAST.CDS.190 | -
UDP N acetylmuramoyl L alanine D glutamate ligaseADP forming | ATP + D-Glutamate + UDP-N-acetylmuramoyl-L-alanine => ADP + Phosphate + H+ + UDP-N-acetylmuramoyl-L-alanyl-D-glutamate | cytosol | 6.3.2.9 | Latilactobacillus_curvatus_ELA214062__testmultiplegenomes.RAST.CDS.343 | -
UDP N acetylmuramate L alanine ligase ADP forming | ATP + L-Alanine + UDP-N-acetylmuramate => ADP + Phosphate + H+ + UDP-N-acetylmuramoyl-L-alanine | cytosol | 6.3.2.8 | Latilactobacillus_curvatus_ELA214062__testmultiplegenomes.RAST.CDS.445 | -

Genes: Latilactobacillus_curvatus_ELA214062__testmultiplegenomes.RAST.CDS.190, Latilactobacillus_curvatus_ELA214062__testmultiplegenomes.RAST.CDS.343, Latilactobacillus_curvatus_ELA214062__testmultiplegenomes.RAST.CDS.445

Subsystem: D-Glutamine and D-glutamate metabolism